One subsystem of 241209_NGAM_coef_update_GAM (AzizBenA/iABA974_SoF1_GEM), a genome-scale metabolic model of an organism or community that the file does not name: 3 reactions and 4 genes.
The model file names no subsystems; reactions are grouped by the subsystem or pathway that their identifiers have in BiGG, VMH, KEGG or MetaCyc, so a group may be only a fragment of its pathway.

reaction | equation | compartment | EC | gene rule | PMID
Pyruvate carboxylase | ATP + Bicarbonate + Pyruvate → ADP + H+ + Oxaloacetate + Phosphate | cytosol | 6.4.1.1 | AAFOLC_16750 | - Closed in the default model.
Pyruvate dehydrogenase (dihydrolipoamide dehydrogenase) reversible | Dihydrolipoamide + NAD+ → H+ + Lipoamide + NADH | cytosol | 1.8.1.4 | AAFOLC_06730 or AAFOLC_15115 | -
Oxoglutarate dehydrogenase (lipoamide) | 2-Oxoglutarate + H+ + Lipoamide ⇌ CO2 + S Succinyldihydrolipoamide | cytosol | 1.2.4.2 | AAFOLC_06715 | -

Genes: AAFOLC_06715, AAFOLC_16750, AAFOLC_06730, AAFOLC_15115

Subsystem: TCA cycle